Tryptophan metabolism in an organism or community that the file does not name
Subsystem of bin8.mdl (vicru93/Community-scale-metabolic-modelling-in-AD), a genome-scale metabolic model of an organism or community that the file does not name. It holds 3 reactions and 2 genes.
The model file names no subsystems; reactions are grouped by the subsystem or pathway that their identifiers have in BiGG, VMH, KEGG or MetaCyc, so a group may be only a fragment of its pathway.

reaction | equation | compartment | EC | gene rule | PMID
L-tryptophan indole-lyase (deaminating; pyruvate-forming) | H2O + L-Tryptophan -> NH3 + Pyruvate + indol | cytosol | 4.1.99.1 | bin8_SPAdes_re-assembly_contigs.fa_assembly.RAST.CDS.1100 and bin8_SPAdes_re-assembly_contigs.fa_assembly.RAST.CDS.1100_mRNA | -
rxn02989 | 2-Amino-3-carboxymuconate semialdehyde -> H2O + Quinolinate | cytosol | - | - | -
2-oxoadipate dehydrogenase complex | NADH + CO2 + Glutaryl-CoA -> NAD + CoA + H+ + 2-Oxoadipate | cytosol | 1.8.1.4, 1.2.4.2, 2.3.1.61 | - | -